L-rhamnose degradation I in an organism or community that the file does not name
Subsystem of output_orthofinder_from_IAI1 (PaulineGHG/aucomana), a genome-scale metabolic model of an organism or community that the file does not name. It holds 4 reactions and 4 genes.

- L-rhamnulofuranose + ATP -> H+ + L-rhamnulose 1-phosphate + ADP in the cytosol. rhamnulokinase, encoded by EC042_4277.
- L-rhamnulose 1-phosphate <-> (S)-lactaldehyde + glycerone phosphate in the cytosol. rhamnulose-1-phosphate aldolase, encoded by EC042_4275.
- α-L-rhamnopyranose -> β-L-rhamnopyranose in the cytosol. L-rhamnose mutarotase, encoded by EC042_4274.
- β-L-rhamnopyranose <-> keto-L-rhamnulose in the cytosol. L-rhamnose isomerase, encoded by EC042_4276.